# Metabolic pathways - Hipposideros armiger (great roundleaf bat) (part 2 of 14)
KEGG pathway hai01100
Organism: Hipposideros armiger (great roundleaf bat) (Eukaryotes > Animals > Mammals > Chiroptera)
The steps and any description are KEGG's general ones. This genome's genes are matched to them by orthology.

[Citrate cycle (TCA cycle, Krebs cycle) (module M00009, complete in this genome)]
Step 4: 2-Oxoglutarate + Enzyme N6-(lipoyl)lysine => [Dihydrolipoyllysine-residue succinyltransferase] S-succinyldihydrolipoyllysine. 2-Oxoglutarate + Thiamin diphosphate <=> 3-Carboxy-1-hydroxypropyl-ThPP + CO2 (R00621, EC 1.2.4.2). Catalysed by 2-oxoglutarate dehydrogenase E1 component: OGDH (109373018), OGDHL (109389491). Then: 3-Carboxy-1-hydroxypropyl-ThPP + Enzyme N6-(lipoyl)lysine <=> [Dihydrolipoyllysine-residue succinyltransferase] S-succinyldihydrolipoyllysine + Thiamin diphosphate (R03316, EC 1.2.4.2). Catalysed by 2-oxoglutarate dehydrogenase E1 component: OGDH, OGDHL. Alternatively: 2-Oxoglutarate + Enzyme N6-(lipoyl)lysine <=> [Dihydrolipoyllysine-residue succinyltransferase] S-succinyldihydrolipoyllysine + CO2 (R01700, EC 1.2.4.2). Catalysed by 2-oxoglutarate dehydrogenase E1 component: OGDH, OGDHL.
Step 5: [Dihydrolipoyllysine-residue succinyltransferase] S-succinyldihydrolipoyllysine => Succinyl-CoA + Enzyme N6-(dihydrolipoyl)lysine. Succinyl-CoA + Enzyme N6-(dihydrolipoyl)lysine <=> CoA + [Dihydrolipoyllysine-residue succinyltransferase] S-succinyldihydrolipoyllysine (R02570, EC 2.3.1.61). Catalysed by 2-oxoglutarate dehydrogenase E2 component (dihydrolipoamide succinyltransferase): DLST (109381605).
Step 6: Enzyme N6-(dihydrolipoyl)lysine <=> Enzyme N6-(lipoyl)lysine. Enzyme N6-(dihydrolipoyl)lysine + NAD+ <=> Enzyme N6-(lipoyl)lysine + NADH + H+ (R07618, EC 1.8.1.4). Catalysed by dihydrolipoyl dehydrogenase: DLD (109372674).
Step 7: Succinyl-CoA <=> Succinate. GTP + Succinate + CoA <=> GDP + Orthophosphate + Succinyl-CoA (R00432, EC 6.2.1.4). Catalysed by succinyl-CoA synthetase alpha subunit: SUCLG1 (109378042); succinyl-CoA synthetase beta subunit: SUCLA2 (109387142), SUCLG2 (109387885). Alternatively: ITP + Succinate + CoA <=> IDP + Orthophosphate + Succinyl-CoA (R00727, EC 6.2.1.4). Catalysed by succinyl-CoA synthetase alpha subunit: SUCLG1; succinyl-CoA synthetase beta subunit: SUCLA2, SUCLG2.
Step 8: Succinate <=> Fumarate. Quinone + Succinate <=> Hydroquinone + Fumarate (R02164, EC 1.3.5.1). Catalysed by succinate dehydrogenase (ubiquinone) flavoprotein subunit: SDHA (109371695); succinate dehydrogenase (ubiquinone) iron-sulfur subunit: SDHB (109389410); succinate dehydrogenase (ubiquinone) cytochrome b560 subunit: SDHC (109376939); succinate dehydrogenase (ubiquinone) membrane anchor subunit: SDHD (109388702).
Step 9: Fumarate <=> (S)-Malate. (S)-Malate <=> Fumarate + H2O (R01082, EC 4.2.1.2). Catalysed by fumarate hydratase, class II: FH (109385365).
Step 10: (S)-Malate <=> Oxaloacetate. (S)-Malate + NAD+ <=> Oxaloacetate + NADH + H+ (R00342, EC 1.1.1.37). Catalysed by malate dehydrogenase: MDH1 (109378994); malate dehydrogenase: MDH2 (109385021).

[Pentose phosphate pathway (Pentose phosphate cycle) (module M00004, complete in this genome)]
Step 1: beta-D-Glucose 6-phosphate <=> D-Glucono-1,5-lactone 6-phosphate. beta-D-Glucose 6-phosphate + NADP+ <=> D-Glucono-1,5-lactone 6-phosphate + NADPH + H+ (R02736, EC 1.1.1.363, 1.1.1.49). Catalysed by glucose-6-phosphate 1-dehydrogenase: G6PD (109377343); hexose-6-phosphate dehydrogenase: H6PD (109381286). Alternatively: beta-D-Glucose 6-phosphate + NAD+ <=> D-Glucono-1,5-lactone 6-phosphate + NADH + H+ (R10907, EC 1.1.1.363). Catalysed by glucose-6-phosphate 1-dehydrogenase: G6PD.
Step 2: D-Glucono-1,5-lactone 6-phosphate <=> 6-Phospho-D-gluconate. D-Glucono-1,5-lactone 6-phosphate + H2O <=> 6-Phospho-D-gluconate (R02035, EC 3.1.1.31). Catalysed by 6-phosphogluconolactonase: PGLS (109382355); hexose-6-phosphate dehydrogenase: H6PD.
Step 3: 6-Phospho-D-gluconate <=> D-Ribulose 5-phosphate. 6-Phospho-D-gluconate + NADP+ <=> D-Ribulose 5-phosphate + CO2 + NADPH + H+ (R01528, EC 1.1.1.44). Catalysed by 6-phosphogluconate dehydrogenase: PGD (109381236). Alternatively: 6-Phospho-D-gluconate + NAD+ <=> D-Ribulose 5-phosphate + CO2 + NADH + H+ (R10221, EC 1.1.1.343). Catalysed by 6-phosphogluconate dehydrogenase: PGD.
Step 4: D-Ribulose 5-phosphate <=> D-Xylulose 5-phosphate (R01529, EC 5.1.3.1). Catalysed by ribulose-phosphate 3-epimerase: RPE (109390436).
Step 5: From the product of step 3: D-Ribulose 5-phosphate <=> D-Ribose 5-phosphate. D-Ribose 5-phosphate <=> D-Ribulose 5-phosphate (R01056, EC 5.3.1.6). Catalysed by ribose 5-phosphate isomerase A: RPIA (109377885).
Step 6: D-Ribose 5-phosphate + D-Xylulose 5-phosphate <=> Sedoheptulose 7-phosphate + D-Glyceraldehyde 3-phosphate. Sedoheptulose 7-phosphate + D-Glyceraldehyde 3-phosphate <=> D-Ribose 5-phosphate + D-Xylulose 5-phosphate (R01641, EC 2.2.1.1). Catalysed by transketolase: TKTL2 (109386950), TKTL1 (109394329), TKT (109395952).
Step 7: Sedoheptulose 7-phosphate + D-Glyceraldehyde 3-phosphate <=> D-Erythrose 4-phosphate + D-Fructose 6-phosphate (R08575, EC 2.2.1.2). Catalysed by transaldolase: TALDO1 (109375620).
Step 8: D-Erythrose 4-phosphate + D-Xylulose 5-phosphate <=> D-Fructose 6-phosphate + D-Glyceraldehyde 3-phosphate. D-Fructose 6-phosphate + D-Glyceraldehyde 3-phosphate <=> D-Erythrose 4-phosphate + D-Xylulose 5-phosphate (R01067, EC 2.2.1.1). Catalysed by transketolase: TKTL2, TKTL1, TKT.
Step 9: D-Fructose 6-phosphate <=> alpha-D-Glucose 6-phosphate. alpha-D-Glucose 6-phosphate <=> D-Fructose 6-phosphate (R13199, EC 5.3.1.9). Catalysed by glucose-6-phosphate isomerase: GPI (109389189).
Step 10: alpha-D-Glucose 6-phosphate <=> beta-D-Glucose 6-phosphate (R02739, EC 5.3.1.9). Catalysed by glucose-6-phosphate isomerase: GPI.

[Glycolysis (Embden-Meyerhof pathway), glucose => pyruvate (module M00001, complete in this genome)]
Step 1: alpha-D-Glucose <=> alpha-D-Glucose 6-phosphate. ATP + alpha-D-Glucose <=> ADP + alpha-D-Glucose 6-phosphate (R01786, EC 2.7.1.1, 2.7.1.2). Catalysed by hexokinase: HK2 (109371220), HKDC1 (109372136), HK1 (109372148), HK3 (109389785); glucokinase: GCK (109373004). Alternatively: alpha-D-Glucose + ADP <=> alpha-D-Glucose 6-phosphate + AMP (R09085, EC 2.7.1.147). Catalysed by ADP-dependent glucokinase: ADPGK (109391764).
Step 2: alpha-D-Glucose 6-phosphate <=> D-Fructose 6-phosphate. Reaction R13199 (GPI), as in step 9 of module M00004.
Step 3: D-Fructose 6-phosphate <=> D-Fructose 1,6-bisphosphate. ATP + D-Fructose 6-phosphate <=> ADP + D-Fructose 1,6-bisphosphate (R00756, EC 2.7.1.11). Catalysed by 6-phosphofructokinase 1: PFKL (109372105), 109372334, PFKM (109372520).
Step 4: D-Fructose 1,6-bisphosphate <=> Glycerone phosphate + D-Glyceraldehyde 3-phosphate (R01068, EC 4.1.2.13). Catalysed by fructose-bisphosphate aldolase, class I: ALDOC (109385171), ALDOA (109385937), ALDOB (109395039).
Step 5: Glycerone phosphate <=> D-Glyceraldehyde 3-phosphate. D-Glyceraldehyde 3-phosphate <=> Glycerone phosphate (R01015, EC 5.3.1.1). Catalysed by triosephosphate isomerase (TIM): TPI1 (109373682).
Step 6: D-Glyceraldehyde 3-phosphate <=> 3-Phospho-D-glyceroyl phosphate. D-Glyceraldehyde 3-phosphate + Orthophosphate + NAD+ <=> 3-Phospho-D-glyceroyl phosphate + NADH + H+ (R01061, EC 1.2.1.12). Catalysed by glyceraldehyde 3-phosphate dehydrogenase (phosphorylating): 109373282, GAPDH (109373651), 109378888, 109381792, 109388084, 109389938, 109392368, 109392523, 109395142, 109395866; glyceraldehyde-3-phosphate dehydrogenase (phosphorylating), spermatogenic: GAPDHS (109372072).
Step 7: 3-Phospho-D-glyceroyl phosphate <=> 3-Phospho-D-glycerate. ATP + 3-Phospho-D-glycerate <=> ADP + 3-Phospho-D-glyceroyl phosphate (R01512, EC 2.7.2.3). Catalysed by phosphoglycerate kinase: PGK2 (109373888), PGK1 (109385687).
Step 8: 3-Phospho-D-glycerate <=> 2-Phospho-D-glycerate. 2-Phospho-D-glycerate <=> 3-Phospho-D-glycerate (R01518, EC 5.4.2.11). Catalysed by 2,3-bisphosphoglycerate-dependent phosphoglycerate mutase: PGAM2 (109373025), PGAM1 (109379602); bisphosphoglycerate/phosphoglycerate mutase: BPGM (109389371).
Step 9: 2-Phospho-D-glycerate <=> Phosphoenolpyruvate. 2-Phospho-D-glycerate <=> Phosphoenolpyruvate + H2O (R00658, EC 4.2.1.11). Catalysed by enolase 1/2/3: ENO2 (109373678), ENO1 (109381297), ENO3 (109394642); enolase 4: ENO4 (109382997).
Step 10: Phosphoenolpyruvate <=> Pyruvate. ATP + Pyruvate <=> ADP + Phosphoenolpyruvate (R00200, EC 2.7.1.40). Catalysed by pyruvate kinase: PKM (109391752); pyruvate kinase isozymes R/L: PKLR (109393365).

[De novo purine biosynthesis, PRPP + glutamine => IMP (module M00048, complete in this genome)]
Step 1: 5-Phospho-alpha-D-ribose 1-diphosphate + L-Glutamine <=> 5-Phosphoribosylamine. 5-Phosphoribosylamine + Diphosphate + L-Glutamate <=> L-Glutamine + 5-Phospho-alpha-D-ribose 1-diphosphate + H2O (R01072, EC 2.4.2.14). Catalysed by amidophosphoribosyltransferase: PPAT (109394368).
Step 2: 5-Phosphoribosylamine <=> 5'-Phosphoribosylglycinamide. ATP + 5-Phosphoribosylamine + Glycine <=> ADP + Orthophosphate + 5'-Phosphoribosylglycinamide (R04144, EC 6.3.4.13). Catalysed by phosphoribosylamine--glycine ligase / phosphoribosylglycinamide formyltransferase / phosphoribosylformylglycinamidine cyclo-ligase: GART (109373228).
Step 3: 5'-Phosphoribosylglycinamide <=> 5'-Phosphoribosyl-N-formylglycinamide. 10-Formyltetrahydrofolate + 5'-Phosphoribosylglycinamide <=> Tetrahydrofolate + 5'-Phosphoribosyl-N-formylglycinamide (R04325, EC 2.1.2.2). Catalysed by phosphoribosylamine--glycine ligase / phosphoribosylglycinamide formyltransferase / phosphoribosylformylglycinamidine cyclo-ligase: GART.
Step 4: 5'-Phosphoribosyl-N-formylglycinamide <=> 2-(Formamido)-N1-(5'-phosphoribosyl)acetamidine. ATP + 5'-Phosphoribosyl-N-formylglycinamide + L-Glutamine + H2O <=> ADP + Orthophosphate + 2-(Formamido)-N1-(5'-phosphoribosyl)acetamidine + L-Glutamate (R04463, EC 6.3.5.3). Catalysed by phosphoribosylformylglycinamidine synthase: PFAS (109395133).
Step 5: 2-(Formamido)-N1-(5'-phosphoribosyl)acetamidine <=> Aminoimidazole ribotide. ATP + 2-(Formamido)-N1-(5'-phosphoribosyl)acetamidine <=> ADP + Orthophosphate + Aminoimidazole ribotide (R04208, EC 6.3.3.1). Catalysed by phosphoribosylamine--glycine ligase / phosphoribosylglycinamide formyltransferase / phosphoribosylformylglycinamidine cyclo-ligase: GART.
Step 6: Aminoimidazole ribotide <=> 5-Carboxyamino-1-(5-phospho-D-ribosyl)imidazole. Reaction R07404. No gene is listed for this step.
Step 7: 5-Carboxyamino-1-(5-phospho-D-ribosyl)imidazole <=> 1-(5-Phospho-D-ribosyl)-5-amino-4-imidazolecarboxylate. Reaction R07405. No gene is listed for this step.
* Alternative to steps 6-7: Aminoimidazole ribotide <=> 1-(5-Phospho-D-ribosyl)-5-amino-4-imidazolecarboxylate. 1-(5-Phospho-D-ribosyl)-5-amino-4-imidazolecarboxylate <=> Aminoimidazole ribotide + CO2 (R04209, EC 4.1.1.21). Catalysed by phosphoribosylaminoimidazole carboxylase / phosphoribosylaminoimidazole-succinocarboxamide synthase: 109373280, PAICS (109394361).
Step 8: 1-(5-Phospho-D-ribosyl)-5-amino-4-imidazolecarboxylate <=> 1-(5'-Phosphoribosyl)-5-amino-4-(N-succinocarboxamide)-imidazole. ATP + 1-(5-Phospho-D-ribosyl)-5-amino-4-imidazolecarboxylate + L-Aspartate <=> ADP + Orthophosphate + 1-(5'-Phosphoribosyl)-5-amino-4-(N-succinocarboxamide)-imidazole (R04591, EC 6.3.2.6). Catalysed by phosphoribosylaminoimidazole carboxylase / phosphoribosylaminoimidazole-succinocarboxamide synthase: 109373280, PAICS.
Step 9: 1-(5'-Phosphoribosyl)-5-amino-4-(N-succinocarboxamide)-imidazole <=> 1-(5'-Phosphoribosyl)-5-amino-4-imidazolecarboxamide. 1-(5'-Phosphoribosyl)-5-amino-4-(N-succinocarboxamide)-imidazole <=> Fumarate + 1-(5'-Phosphoribosyl)-5-amino-4-imidazolecarboxamide (R04559, EC 4.3.2.2). Catalysed by adenylosuccinate lyase: ADSL (109392276).
Step 10: 1-(5'-Phosphoribosyl)-5-amino-4-imidazolecarboxamide <=> 1-(5'-Phosphoribosyl)-5-formamido-4-imidazolecarboxamide. 10-Formyltetrahydrofolate + 1-(5'-Phosphoribosyl)-5-amino-4-imidazolecarboxamide <=> Tetrahydrofolate + 1-(5'-Phosphoribosyl)-5-formamido-4-imidazolecarboxamide (R04560, EC 2.1.2.3). Catalysed by phosphoribosylaminoimidazolecarboxamide formyltransferase / IMP cyclohydrolase: ATIC (109380540).
Step 11: 1-(5'-Phosphoribosyl)-5-formamido-4-imidazolecarboxamide <=> IMP. IMP + H2O <=> 1-(5'-Phosphoribosyl)-5-formamido-4-imidazolecarboxamide (R01127, EC 3.5.4.10). Catalysed by phosphoribosylaminoimidazolecarboxamide formyltransferase / IMP cyclohydrolase: ATIC.

[Lysine degradation, lysine => saccharopine => acetoacetyl-CoA (module M00032, complete in this genome)]
Step 1: L-Lysine <=> N6-(L-1,3-Dicarboxypropyl)-L-lysine. N6-(L-1,3-Dicarboxypropyl)-L-lysine + NADP+ + H2O <=> L-Lysine + 2-Oxoglutarate + NADPH + H+ (R00716, EC 1.5.1.8). Catalysed by alpha-aminoadipic semialdehyde synthase: AASS (109371287).
Step 2: N6-(L-1,3-Dicarboxypropyl)-L-lysine <=> L-2-Aminoadipate 6-semialdehyde. N6-(L-1,3-Dicarboxypropyl)-L-lysine + NAD+ + H2O <=> L-Glutamate + L-2-Aminoadipate 6-semialdehyde + NADH + H+ (R02313, EC 1.5.1.9). Catalysed by alpha-aminoadipic semialdehyde synthase: AASS.
Step 3: L-2-Aminoadipate 6-semialdehyde <=> L-2-Aminoadipate. L-2-Aminoadipate 6-semialdehyde + NAD+ + H2O <=> L-2-Aminoadipate + NADH + H+ (R03102, EC 1.2.1.31). Catalysed by aldehyde dehydrogenase family 7 member A1: ALDH7A1 (109379078). Alternatively: L-2-Aminoadipate 6-semialdehyde + NADP+ + H2O <=> L-2-Aminoadipate + NADPH + H+ (R03103, EC 1.2.1.31). Catalysed by aldehyde dehydrogenase family 7 member A1: ALDH7A1.
Step 4: L-2-Aminoadipate <=> 2-Oxoadipate. L-2-Aminoadipate + 2-Oxoglutarate <=> 2-Oxoadipate + L-Glutamate (R01939, EC 2.6.1.39). Catalysed by kynurenine/2-aminoadipate aminotransferase: 109373940.
Step 5: 2-Oxoadipate + Enzyme N6-(lipoyl)lysine => [Dihydrolipoyllysine-residue succinyltransferase] S-glutaryldihydrolipoyllysine. 2-Oxoadipate + Enzyme N6-(lipoyl)lysine <=> [Dihydrolipoyllysine-residue succinyltransferase] S-glutaryldihydrolipoyllysine + CO2 (R01940, EC 1.2.4.-). Catalysed by 2-oxoadipate dehydrogenase E1 component: DHTKD1 (109390477). Alternatively: 2-Oxoadipate + Thiamin diphosphate <=> 4-Carboxy-1-hydroxybutyryl-ThPP + CO2 (R13166, EC 1.2.4.-). Catalysed by 2-oxoadipate dehydrogenase E1 component: DHTKD1. Then: 4-Carboxy-1-hydroxybutyryl-ThPP + Enzyme N6-(lipoyl)lysine <=> [Dihydrolipoyllysine-residue succinyltransferase] S-glutaryldihydrolipoyllysine + Thiamin diphosphate (R13167, EC 1.2.4.-). Catalysed by 2-oxoadipate dehydrogenase E1 component: DHTKD1.
Step 6: [Dihydrolipoyllysine-residue succinyltransferase] S-glutaryldihydrolipoyllysine => Glutaryl-CoA. Glutaryl-CoA + Enzyme N6-(dihydrolipoyl)lysine <=> CoA + [Dihydrolipoyllysine-residue succinyltransferase] S-glutaryldihydrolipoyllysine (R02571, EC 2.3.1.61). Catalysed by 2-oxoglutarate dehydrogenase E2 component (dihydrolipoamide succinyltransferase): DLST.
* Alternative to steps 5-6: 2-Oxoadipate <=> Glutaryl-CoA. 2-Oxoadipate + CoA + NAD+ <=> Glutaryl-CoA + CO2 + NADH + H+ (R01933, EC 1.2.1.-). Catalysed by dihydrolipoyl dehydrogenase: DLD; 2-oxoglutarate dehydrogenase E2 component (dihydrolipoamide succinyltransferase): DLST; 2-oxoadipate dehydrogenase E1 component: DHTKD1.
Step 7: New starting compound: Enzyme N6-(dihydrolipoyl)lysine <=> Enzyme N6-(lipoyl)lysine. Reaction R07618 (DLD), as in step 6 of module M00009.
Step 8: From the product of step 6: Glutaryl-CoA <=> Crotonoyl-CoA. Glutaryl-CoA + Electron-transferring flavoprotein <=> Crotonoyl-CoA + Reduced electron-transferring flavoprotein + CO2 (R02488, EC 1.3.8.6). Catalysed by glutaryl-CoA dehydrogenase: GCDH (109394285).
Step 9: Crotonoyl-CoA <=> (S)-3-Hydroxybutanoyl-CoA. Reaction R03026 (ECHS1, EHHADH, HADHA), as in step 26 of module M00087.
Step 10: (S)-3-Hydroxybutanoyl-CoA <=> Acetoacetyl-CoA. Reaction R01975 (HADH, EHHADH), as in step 27 of module M00087.

[Methionine salvage pathway (module M00034, complete in this genome)]
Step 1: L-Methionine <=> S-Adenosyl-L-methionine. Orthophosphate + Diphosphate + S-Adenosyl-L-methionine <=> ATP + L-Methionine + H2O (R00177, EC 2.5.1.6). Catalysed by S-adenosylmethionine synthetase: MAT2A (109371335), MAT2B (109375540), MAT1A (109377227).
Step 2: S-Adenosyl-L-methionine <=> S-Adenosylmethioninamine. S-Adenosyl-L-methionine + H+ <=> S-Adenosylmethioninamine + CO2 (R00178, EC 4.1.1.50). Catalysed by S-adenosylmethionine decarboxylase: AMD1 (109384753).
Step 3: S-Adenosylmethioninamine <=> 5'-Methylthioadenosine. S-Adenosylmethioninamine + Putrescine <=> 5'-Methylthioadenosine + Spermidine (R01920, EC 2.5.1.16). Catalysed by spermidine synthase: SRM (109381212).
Step 4: 5'-Methylthioadenosine <=> 5-Methylthio-D-ribose. Reaction R01401. No gene is listed for this step.
Step 5: 5-Methylthio-D-ribose <=> S-Methyl-5-thio-D-ribose 1-phosphate. Reaction R04143. No gene is listed for this step.
* Alternative to steps 4-5: 5'-Methylthioadenosine <=> S-Methyl-5-thio-D-ribose 1-phosphate. 5'-Methylthioadenosine + Orthophosphate <=> Adenine + S-Methyl-5-thio-D-ribose 1-phosphate (R01402, EC 2.4.2.28). Catalysed by 5'-methylthioadenosine phosphorylase: MTAP (109374678); purine-nucleoside/S-methyl-5'-thioadenosine phosphorylase / adenosine deaminase: LACC1 (109386816).
Step 6: S-Methyl-5-thio-D-ribose 1-phosphate <=> S-Methyl-5-thio-D-ribulose 1-phosphate (R04420, EC 5.3.1.23). Catalysed by methylthioribose-1-phosphate isomerase: MRI1 (109394280).
Step 7: S-Methyl-5-thio-D-ribulose 1-phosphate <=> 2,3-Diketo-5-methylthiopentyl-1-phosphate. S-Methyl-5-thio-D-ribulose 1-phosphate <=> 2,3-Diketo-5-methylthiopentyl-1-phosphate + H2O (R07392, EC 4.2.1.109). Catalysed by methylthioribulose-1-phosphate dehydratase: APIP (109381102).
Step 8: 2,3-Diketo-5-methylthiopentyl-1-phosphate <=> 2-Hydroxy-3-keto-5-methylthiopentenyl-1-phosphate. Reaction R07393. No gene is listed for this step.
Step 9: 2-Hydroxy-3-keto-5-methylthiopentenyl-1-phosphate <=> 1,2-Dihydroxy-5-(methylthio)pent-1-en-3-one. Reaction R07394. No gene is listed for this step.
* Alternative to steps 8-9: 2,3-Diketo-5-methylthiopentyl-1-phosphate <=> 1,2-Dihydroxy-5-(methylthio)pent-1-en-3-one. 2,3-Diketo-5-methylthiopentyl-1-phosphate + H2O <=> 1,2-Dihydroxy-5-(methylthio)pent-1-en-3-one + Orthophosphate (R07395, EC 3.1.3.77). Catalysed by enolase-phosphatase E1: ENOPH1 (109387936).
Step 10: 1,2-Dihydroxy-5-(methylthio)pent-1-en-3-one <=> 4-Methylthio-2-oxobutanoic acid. 1,2-Dihydroxy-5-(methylthio)pent-1-en-3-one + Oxygen <=> 4-Methylthio-2-oxobutanoic acid + Formate (R07364, EC 1.13.11.54). Catalysed by 1,2-dihydroxy-3-keto-5-methylthiopentene dioxygenase: ADI1 (109384710).
Step 11: 4-Methylthio-2-oxobutanoic acid <=> L-Methionine. 4-Methylthio-2-oxobutanoic acid + L-Glutamate <=> L-Methionine + 2-Oxoglutarate (R07396, EC 2.6.1.5). Catalysed by tyrosine aminotransferase: TAT (109390344).

[Leucine degradation, leucine => acetoacetate + acetyl-CoA (module M00036, complete in this genome)]
Step 1: L-Leucine <=> 4-Methyl-2-oxopentanoate. L-Leucine + 2-Oxoglutarate <=> 4-Methyl-2-oxopentanoate + L-Glutamate (R01090, EC 2.6.1.42). Catalysed by branched-chain amino acid aminotransferase: BCAT1 (109389263), BCAT2 (109391073).
Step 2: 4-Methyl-2-oxopentanoate + Enzyme N6-(lipoyl)lysine => [Dihydrolipoyllysine-residue (2-methylpropanoyl)transferase] S-(3-methylbutanoyl)dihydrolipoyllysine. 4-Methyl-2-oxopentanoate + Thiamin diphosphate <=> 3-Methyl-1-hydroxybutyl-ThPP + CO2 (R07601, EC 1.2.4.4). Catalysed by 2-oxoisovalerate dehydrogenase E1 component subunit alpha: BCKDHA (109376595); 2-oxoisovalerate dehydrogenase E1 component subunit beta: BCKDHB (109387808). Then: 3-Methyl-1-hydroxybutyl-ThPP + Enzyme N6-(lipoyl)lysine <=> [Dihydrolipoyllysine-residue (2-methylpropanoyl)transferase] S-(3-methylbutanoyl)dihydrolipoyllysine + Thiamin diphosphate (R07602, EC 1.2.4.4). Catalysed by 2-oxoisovalerate dehydrogenase E1 component subunit alpha: BCKDHA; 2-oxoisovalerate dehydrogenase E1 component subunit beta: BCKDHB.
Step 3: [Dihydrolipoyllysine-residue (2-methylpropanoyl)transferase] S-(3-methylbutanoyl)dihydrolipoyllysine <=> 3-Methylbutanoyl-CoA + Enzyme N6-(dihydrolipoyl)lysine. 3-Methylbutanoyl-CoA + Enzyme N6-(dihydrolipoyl)lysine <=> CoA + [Dihydrolipoyllysine-residue (2-methylpropanoyl)transferase] S-(3-methylbutanoyl)dihydrolipoyllysine (R04097, EC 2.3.1.168). Catalysed by 2-oxoisovalerate dehydrogenase E2 component (dihydrolipoyl transacylase): DBT (109374609).
Step 4: Enzyme N6-(dihydrolipoyl)lysine <=> Enzyme N6-(lipoyl)lysine. Reaction R07618 (DLD), as in step 6 of module M00009.
Step 5: From the product of step 3: 3-Methylbutanoyl-CoA <=> 3-Methylcrotonyl-CoA. 3-Methylbutanoyl-CoA + FAD <=> 3-Methylcrotonyl-CoA + FADH2 (R04095, EC 1.3.8.4, 1.3.8.7). Catalysed by acyl-CoA dehydrogenase: ACADM; isovaleryl-CoA dehydrogenase: IVD (109384020).
Step 6: 3-Methylcrotonyl-CoA <=> 3-Methylglutaconyl-CoA. ATP + 3-Methylcrotonyl-CoA + HCO3- <=> ADP + Orthophosphate + 3-Methylglutaconyl-CoA (R04138, EC 6.4.1.4). Catalysed by 3-methylcrotonyl-CoA carboxylase alpha subunit: MCCC1 (109396429); 3-methylcrotonyl-CoA carboxylase beta subunit: MCCC2 (109375670).
Step 7: 3-Methylglutaconyl-CoA <=> (S)-3-Hydroxy-3-methylglutaryl-CoA. (S)-3-Hydroxy-3-methylglutaryl-CoA <=> 3-Methylglutaconyl-CoA + H2O (R02085, EC 4.2.1.18). Catalysed by methylglutaconyl-CoA hydratase: AUH (109396673).
Step 8: (S)-3-Hydroxy-3-methylglutaryl-CoA <=> Acetoacetate. (S)-3-Hydroxy-3-methylglutaryl-CoA <=> Acetyl-CoA + Acetoacetate (R01360, EC 4.1.3.4). Catalysed by hydroxymethylglutaryl-CoA lyase: 109376079, HMGCL (109386705).

[GPI-anchor biosynthesis, core oligosaccharide (module M00065, complete in this genome)]
Step 1: 1-Phosphatidyl-D-myo-inositol <=> (GlcNAc)1 (Ino-P)1. UDP-N-acetyl-D-glucosamine + 1-Phosphatidyl-D-myo-inositol <=> UDP + G00143 (R05916, EC 2.4.1.198). Catalysed by phosphatidylinositol N-acetylglucosaminyltransferase subunit A: PIGA (109395909); phosphatidylinositol N-acetylglucosaminyltransferase subunit H: PIGH (109382102); phosphatidylinositol N-acetylglucosaminyltransferase subunit C: PIGC (109385630); phosphatidylinositol N-acetylglucosaminyltransferase subunit Q: PIGQ (109385788); phosphatidylinositol N-acetylglucosaminyltransferase subunit P: PIGP (109389839); dolichol phosphate-mannose biosynthesis regulatory protein: DPM2 (109382109); phosphatidylinositol N-acetylglucosaminyltransferase subunit Y: PIGY (109377041).
Step 2: (GlcNAc)1 (Ino-P)1 <=> (GlcN)1 (Ino-P)1. G00143 + H2O <=> G00144 + Acetate (R05917, EC 3.5.1.89). Catalysed by N-acetylglucosaminylphosphatidylinositol deacetylase: PIGL (109382180).
Step 3: (GlcN)1 (Ino-P)1 <=> (GlcN)1 (Ino(acyl)-P)1. G00144 + Palmitoyl-CoA <=> G00145 + CoA (R05918, EC 2.3.-.-). Catalysed by glucosaminylphosphatidylinositol acyltransferase: PIGW (109379779).
Step 4: (GlcN)1 (Ino(acyl)-P)1 <=> (GlcN)1 (Ino(acyl)-P)1 (Man)1. Dolichyl phosphate D-mannose + G00145 <=> Dolichyl phosphate + G00146 (R05919, EC 2.4.1.-). Catalysed by GPI mannosyltransferase 1 subunit M: PIGM (109386446); GPI mannosyltransferase 1 subunit X: PIGX (109387096).
Step 5: (GlcN)1 (Ino(acyl)-P)1 (Man)1 <=> (GlcN)1 (Ino(acyl)-P)1 (Man)2. G00146 + Dolichyl phosphate D-mannose <=> G13128 + Dolichyl phosphate (R12350, EC 2.4.1.-). Catalysed by GPI mannosyltransferase 2: PIGV (109386774).
Step 6: (GlcN)1 (Ino(acyl)-P)1 (Man)2 <=> (GlcN)1 (Ino(acyl)-P)1 (Man)2 (EtN)1 (P)1. G13128 + Phosphatidylethanolamine <=> G00148 + 1,2-Diacyl-sn-glycerol (R12351, EC 2.7.-.-). Catalysed by GPI ethanolamine phosphate transferase 1: PIGN (109390781).
Step 7: (GlcN)1 (Ino(acyl)-P)1 (Man)2 (EtN)1 (P)1 <=> (GlcN)1 (Ino(acyl)-P)1 (Man)3 (EtN)1 (P)1. Dolichyl phosphate D-mannose + G00148 <=> Dolichyl phosphate + G00149 (R05922, EC 2.4.1.-). Catalysed by GPI mannosyltransferase 3: PIGB (109394749).
Step 8: (GlcN)1 (Ino(acyl)-P)1 (Man)3 (EtN)1 (P)1 <=> (GlcN)1 (Ino(acyl)-P)1 (Man)3 (EtN)2 (P)2. Phosphatidylethanolamine + G00149 <=> 1,2-Diacyl-sn-glycerol + G13044 (R08107, EC 2.7.-.-). Catalysed by GPI ethanolamine phosphate transferase 2/3 subunit F: PIGF (109389910); GPI ethanolamine phosphate transferase 3 subunit O: PIGO (109393771).
Step 9: (GlcN)1 (Ino(acyl)-P)1 (Man)3 (EtN)2 (P)2 <=> (GlcN)1 (Ino(acyl)-P)1 (Man)3 (EtN)3 (P)3. Phosphatidylethanolamine + G13044 <=> 1,2-Diacyl-sn-glycerol + G13152 (R12702, EC 2.7.-.-). Catalysed by GPI ethanolamine phosphate transferase 2/3 subunit F: PIGF; ethanolamine phosphate transferase 2 subunit G: PIGG (109390926).

[Gluconeogenesis, oxaloacetate => fructose-6P (module M00003, complete in this genome)]
Step 1: Oxaloacetate <=> Phosphoenolpyruvate. GTP + Oxaloacetate <=> GDP + Phosphoenolpyruvate + CO2 (R00431, EC 4.1.1.32). Catalysed by phosphoenolpyruvate carboxykinase (GTP): PCK1 (109380001), PCK2 (109393663). Alternatively: ITP + Oxaloacetate <=> IDP + Phosphoenolpyruvate + CO2 (R00726, EC 4.1.1.32). Catalysed by phosphoenolpyruvate carboxykinase (GTP): PCK1, PCK2.
Step 2: Phosphoenolpyruvate <=> 2-Phospho-D-glycerate. Reaction R00658 (ENO2, ENO1, ENO3, ENO4), as in step 9 of module M00001.
Step 3: 2-Phospho-D-glycerate <=> 3-Phospho-D-glycerate. Reaction R01518 (PGAM2, PGAM1, BPGM), as in step 8 of module M00001.
Step 4: 3-Phospho-D-glycerate <=> 3-Phospho-D-glyceroyl phosphate. Reaction R01512 (PGK2, PGK1), as in step 7 of module M00001.
Step 5: 3-Phospho-D-glyceroyl phosphate <=> D-Glyceraldehyde 3-phosphate. Reaction R01061 (109373282, GAPDH, 109378888, 109381792, 109388084, 109389938, 109392368, 109392523, 109395142, 109395866, GAPDHS), as in step 6 of module M00001.
Step 6: D-Glyceraldehyde 3-phosphate <=> Glycerone phosphate. Reaction R01015 (TPI1), as in step 5 of module M00001.
Step 7: Glycerone phosphate + D-Glyceraldehyde 3-phosphate <=> D-Fructose 1,6-bisphosphate. Reaction R01068 (ALDOC, ALDOA, ALDOB), as in step 4 of module M00001.
Step 8: D-Fructose 1,6-bisphosphate <=> D-Fructose 6-phosphate. D-Fructose 1,6-bisphosphate + H2O <=> D-Fructose 6-phosphate + Orthophosphate (R00762, EC 3.1.3.11). Catalysed by fructose-1,6-bisphosphatase I: FBP2 (109396724), FBP1 (109396732).

[Glucuronate pathway (uronate pathway) (module M00014, complete in this genome)]
Step 1: UDP-glucose <=> UDP-glucuronate. UDP-glucose + H2O + 2 NAD+ <=> UDP-glucuronate + 2 NADH + 2 H+ (R00286, EC 1.1.1.22). Catalysed by UDPglucose 6-dehydrogenase: UGDH (109381796).
Step 2: UDP-glucuronate <=> beta-D-Glucuronoside. UDP-glucuronate + ROH <=> UDP + beta-D-Glucuronoside (R01383, EC 2.4.1.17). Catalysed by glucuronosyltransferase: 109375062, 109376175, 109376177, 109376178, 109376179, 109377020, 109377021.
Step 3: beta-D-Glucuronoside <=> D-Glucuronate. H2O + beta-D-Glucuronoside <=> D-Glucuronate + Alcohol (R01478, EC 3.2.1.31). Catalysed by beta-glucuronidase: GUSB (109376916); klotho: KL (109375841).
Step 4: D-Glucuronate <=> L-Gulonate. L-Gulonate + NADP+ <=> D-Glucuronate + NADPH + H+ (R01481, EC 1.1.1.2). Catalysed by alcohol dehydrogenase (NADP+): AKR1A1 (109375511).
Step 5: L-Gulonate <=> 3-Dehydro-L-gulonate. L-Gulonate + NAD+ <=> 3-Dehydro-L-gulonate + NADH + H+ (R02640, EC 1.1.1.45). Catalysed by L-gulonate 3-dehydrogenase: CRYL1 (109388026).
Step 6: 3-Dehydro-L-gulonate <=> L-Xylulose. 3-Dehydro-L-gulonate <=> L-Xylulose + CO2 (R01905, EC 4.1.1.34). Catalysed by dehydro-L-gulonate decarboxylase: BKGD (109376318).
Step 7: L-Xylulose <=> Xylitol. Xylitol + NADP+ <=> L-Xylulose + NADPH + H+ (R01904, EC 1.1.1.10). Catalysed by L-xylulose reductase: DCXR (109393021).
Step 8: Xylitol <=> D-Xylulose. Xylitol + NAD+ <=> D-Xylulose + NADH + H+ (R01896, EC 1.1.1.14). Catalysed by L-iditol 2-dehydrogenase: SORD (109396663).
Step 9: D-Xylulose <=> D-Xylulose 5-phosphate. ATP + D-Xylulose <=> ADP + D-Xylulose 5-phosphate (R01639, EC 2.7.1.17). Catalysed by xylulokinase: XYLB (109393500).

[N-glycan biosynthesis, complex type (module M00075, complete in this genome)]
Step 1: (GlcNAc)3 (Man)5 (Asn)1 <=> (GlcNAc)3 (Man)3 (Asn)1. G00013 + 2 H2O <=> G00014 + 2 alpha-D-Mannose (R05984, EC 3.2.1.114). Catalysed by alpha-mannosidase II: MAN2A1 (109371540), MAN2A2 (109381472).
Step 2: (GlcNAc)3 (Man)3 (Asn)1 <=> (GlcNAc)4 (Man)3 (Asn)1. UDP-N-acetyl-D-glucosamine + G00014 <=> UDP + G00015 (R05985, EC 2.4.1.143). Catalysed by alpha-1,6-mannosyl-glycoprotein beta-1,2-N-acetylglucosaminyltransferase: MGAT2 (109393313).
Step 3: (GlcNAc)4 (Man)3 (Asn)1 <=> (GlcNAc)5 (Man)3 (Asn)1. UDP-N-acetyl-D-glucosamine + G00015 <=> UDP + G00019 (R05986, EC 2.4.1.144). Catalysed by beta-1,4-mannosyl-glycoprotein beta-1,4-N-acetylglucosaminyltransferase: MGAT3 (109392246).
Step 4: From the product of step 2: (GlcNAc)4 (Man)3 (Asn)1 <=> (GlcNAc)5 (Man)3 (Asn)1. UDP-N-acetyl-D-glucosamine + G00015 <=> UDP + G00020 (R05987, EC 2.4.1.145). Catalysed by alpha-1,3-mannosylglycoprotein beta-1,4-N-acetylglucosaminyltransferase A/B: MGAT4D (109392510), MGAT4B (109392781), MGAT4A (109396940).
Step 5: (GlcNAc)5 (Man)3 (Asn)1 <=> (GlcNAc)6 (Man)3 (Asn)1. UDP-N-acetyl-D-glucosamine + G00020 <=> UDP + G00021 (R05991, EC 2.4.1.155). Catalysed by alpha-1,3(6)-mannosylglycoprotein beta-1,6-N-acetyl-glucosaminyltransferase: MGAT5 (109374684); mannosyl alpha-1,6-glycoprotein beta-1,6-N-acetyl-glucosaminyltransferase, isozyme B: MGAT5B (109383762).
Step 6: (GlcNAc)6 (Man)3 (Asn)1 <=> (GlcNAc)7 (Man)3 (Asn)1. UDP-N-acetyl-D-glucosamine + G00021 <=> UDP + G00022 (R05992, EC 2.4.1.201). Catalysed by alpha-1,3-mannosylglycoprotein beta-1,4-N-acetylglucosaminyltransferase C: MGAT4C (109387992).
